AGORA2 Escherichia coli P0304777 12: Others
Organism: Escherichia coli P0304777 12
4 reactions and 4 genes.

- L-Carnitinyl-CoA ⇌ crotonobetainyl-CoA + H2O in the cytosol. Carnityl-CoA dehydratse (EC 4.2.1.149), encoded by ECP030477712_RS00165.
- 2,3-Dihydroxybenzoate + ATP + H+ → (2,3-Dihydroxybenzoyl)adenylate + Diphosphate in the cytosol. 2,3-dihydroxybenzoate adenylate synthase (EC 2.7.7.58), encoded by ECP030477712_RS02800.
- NADP+ + Protein dithiol ⇌ H+ + NADPH + Protein disulfide in the cytosol. NADPH protein-disulfide oxidoreductase, encoded by ECP030477712_RS22325.
- H2O + Peptide-L-methionine + Oxidized thioredoxin ⇌ Peptide-L-methionine (R)-S-oxide + Reduced thioredoxin in the cytosol. Peptide-methionine thioredoxin-disulfide S-oxidoreductase, encoded by ECP030477712_RS09340.